Cardiolipin Biosynthesis CL(i-14:0/18:0/22:0/i-22:0) (PW242009)

Organism: Homo sapiens
Category: Metabolic

Description:
Cardiolipin (CL) is an important component of the inner mitochondrial membrane where it constitutes about 20% of the total lipid composition. It is essential for the optimal function of numerous enzymes that are involved in mitochondrial energy metabolism (Wikipedia). Cardiolipin biosynthesis occurs mainly in the mitochondria, but there also exists an alternative synthesis route for CDP-diacylglycerol that takes place in the endoplasmic reticulum. This second route may supplement this pathway. All membrane-localized enzymes are coloured dark green in the image. First, dihydroxyacetone phosphate (or glycerone phosphate) from glycolysis is used by the cytosolic enzyme glycerol-3-phosphate dehydrogenase [NAD(+)] to synthesize sn-glycerol 3-phosphate. Second, the mitochondrial outer membrane enzyme glycerol-3-phosphate acyltransferase esterifies an acyl-group to the sn-1 position of sn-glycerol 3-phosphate to form 1-acyl-sn-glycerol 3-phosphate (lysophosphatidic acid or LPA). Third, the enzyme 1-acyl-sn-glycerol-3-phosphate acyltransferase converts LPA into phosphatidic acid (PA or 1,2-diacyl-sn-glycerol 3-phosphate) by esterifying an acyl-group to the sn-2 position of the glycerol backbone. PA is then transferred to the inner mitochondrial membrane to continue cardiolipin synthesis. Fourth, magnesium-dependent phosphatidate cytidylyltransferase catalyzes the conversion of PA into CDP-diacylglycerol. Fifth, CDP-diacylglycerol--glycerol-3-phosphate 3-phosphatidyltransferase synthesizes phosphatidylglycerophosphate (PGP). Sixth, phosphatidylglycerophosphatase and protein-tyrosine phosphatase dephosphorylates PGP to form phosphatidylglycerol (PG). Last, cardiolipin synthase catalyzes the synthesis of cardiolipin by transferring a phosphatidyl group from a second CDP-diacylglycerol to PG. It requires a divalent metal cation cofactor.

Proteins:
Glycerol-3-phosphate dehydrogenase [NAD(+)], cytoplasmic (GPD1, P21695); 1-Acyl-sn-glycerol-3-phosphate acyltransferase epsilon (AGPAT5, Q9NUQ2); Phosphatidate cytidylyltransferase 2 (CDS2, O95674); CDP-diacylglycerol--glycerol-3-phosphate 3-phosphatidyltransferase, mitochondrial (PGS1, Q32NB8); Phosphatidylglycerophosphatase and protein-tyrosine phosphatase 1 (PTPMT1, Q8WUK0); Cardiolipin synthase (CRLS1, Q9UJA2); Glycerol-3-phosphate acyltransferase

Genes in the diagram:
GPAM

Metabolites:
Coenzyme A; Cytidine monophosphate; Cytidine triphosphate; Dihydroxyacetone phosphate; Glycerol 3-phosphate; Hydrogen Ion; Isotetradecanoyl-CoA; LysoPA(i-14:0/0:0); NAD; NADH; PG(16:0/16:0); Phosphate; Pyrophosphate; Stearoyl-CoA; Water

Reactions among these elements:
1. Dihydroxyacetone phosphate + NADH => Glycerol 3-phosphate + NAD; catalyst: Glycerol-3-phosphate dehydrogenase [NAD(+)], cytoplasmic (GPD1)
2. Isotetradecanoyl-CoA + Glycerol 3-phosphate => Coenzyme A + LysoPA(i-14:0/0:0); catalyst: Glycerol-3-phosphate acyltransferase (GPAM)

References:
PMID 16678169, PMID 21173190, PMID 22409430, PMID 18238778, PMID 16460752